One subsystem of azospira_genomic (mishakula-group/community_sampling), a genome-scale metabolic model of an organism or community that the file does not name: 25 reactions and 6 genes.
The model file names no subsystems; reactions are grouped by the subsystem or pathway that their identifiers have in BiGG, VMH, KEGG or MetaCyc, so a group may be only a fragment of its pathway.

- 2-Phospho-D-glycerate0 [oryzae_c] + 0.01 oryzae_ENO_oryzae_c upper bound [fraction_reaction] <=> H2O0 [oryzae_c] + Phosphoenolpyruvate0 [oryzae_c] + 0.01 oryzae_ENO_oryzae_c lower bound [fraction_reaction]. 2-phospho-D-glycerate hydro-lyase (phosphoenolpyruvate-forming) (EC 4.2.1.11), encoded by oryzae_NC_016616_1_2471841_2473121.
- 3-Phospho-D-erythronate0 [oryzae_c] + 0.01 oryzae_rxn02936_oryzae_c0_oryzae_c upper bound [fraction_reaction] <=> H2O0 [oryzae_c] + Phosphoenol-4-deoxy-3-tetrulosonate0 [oryzae_c] + 0.01 oryzae_rxn02936_oryzae_c0_oryzae_c lower bound [fraction_reaction]. 3-Phospho-D-erythronate hydro-lyase (EC 4.2.1.11), encoded by oryzae_NC_016616_1_2471841_2473121.
- H+0 [oryzae_c] + ADP0 [oryzae_c] + Phosphoenolpyruvate0 [oryzae_c] + 0.01 oryzae_PYK_oryzae_c lower bound [fraction_reaction] => Pyruvate0 [oryzae_c] + ATP0 [oryzae_c]. ATP:pyruvate 2-O-phosphotransferase (EC 2.7.1.40), encoded by NC_016616_1_50827_49415.
- H+0 [oryzae_c] + Phosphoenolpyruvate0 [oryzae_c] + GDP0 [oryzae_c] + 0.01 oryzae_GTPOPm_oryzae_c lower bound [fraction_reaction] => Pyruvate0 [oryzae_c] + GTP0 [oryzae_c]. GTP:pyruvate 2-O-phosphotransferase (EC 2.7.1.40), encoded by NC_016616_1_50827_49415.
- H+0 [oryzae_c] + Phosphoenolpyruvate0 [oryzae_c] + CDP0 [oryzae_c] + 0.01 oryzae_PYK4_oryzae_c lower bound [fraction_reaction] => Pyruvate0 [oryzae_c] + CTP0 [oryzae_c]. CTP:pyruvate 2-O-phosphotransferase (EC 2.7.1.40), encoded by NC_016616_1_50827_49415.
- H+0 [oryzae_c] + UDP0 [oryzae_c] + Phosphoenolpyruvate0 [oryzae_c] + 0.01 oryzae_PYK2_oryzae_c lower bound [fraction_reaction] => Pyruvate0 [oryzae_c] + UTP0 [oryzae_c]. UTP:pyruvate 2-O-phosphotransferase (EC 2.7.1.40), encoded by NC_016616_1_50827_49415.
- H+0 [oryzae_c] + Phosphoenolpyruvate0 [oryzae_c] + IDP0 [oryzae_c] + 0.01 oryzae_PYK5_oryzae_c lower bound [fraction_reaction] => Pyruvate0 [oryzae_c] + ITP0 [oryzae_c]. ITP:pyruvate 2-O-phosphotransferase (EC 2.7.1.40), encoded by NC_016616_1_50827_49415.
- H+0 [oryzae_c] + Phosphoenolpyruvate0 [oryzae_c] + dADP0 [oryzae_c] + 0.01 oryzae_DAPOP_oryzae_c lower bound [fraction_reaction] => Pyruvate0 [oryzae_c] + dATP0 [oryzae_c]. dATP:pyruvate 2-O-phosphotransferase (EC 2.7.1.40), encoded by NC_016616_1_50827_49415.
- H+0 [oryzae_c] + Phosphoenolpyruvate0 [oryzae_c] + dGDP0 [oryzae_c] + 0.01 oryzae_AGPOP_oryzae_c lower bound [fraction_reaction] => Pyruvate0 [oryzae_c] + dGTP0 [oryzae_c]. dGTP:pyruvate 2-O-phosphotransferase (EC 2.7.1.40), encoded by NC_016616_1_50827_49415.
- H+0 [oryzae_c] + Phosphoenolpyruvate0 [oryzae_c] + NDP0 [oryzae_c] + 0.01 oryzae_rxn01667_oryzae_c0_oryzae_c lower bound [fraction_reaction] => Pyruvate0 [oryzae_c] + NTP0 [oryzae_c]. NTP:pyruvate O2-phosphotransferase (EC 2.7.1.40), encoded by NC_016616_1_50827_49415.
- 2-Phospho-D-glycerate0 [oryzae_c] + 0.01 oryzae_PGM_oryzae_c upper bound [fraction_reaction] <=> 3-Phosphoglycerate0 [oryzae_c] + 0.01 oryzae_PGM_oryzae_c lower bound [fraction_reaction]. 2-Phospho-D-glycerate 2,3-phosphomutase (EC 5.4.2.12), encoded by oryzae_NC_016616_1_2312312_2310723.
- L-ribulose-5-phosphate0 [oryzae_c] + 0.01 oryzae_rxn33862_oryzae_c0_oryzae_c upper bound [fraction_reaction] <=> L-Xylulose 5-phosphate0 [oryzae_c] + 0.01 oryzae_rxn33862_oryzae_c0_oryzae_c lower bound [fraction_reaction]. Ribulose Phosphate 3 Epimerase (EC 5.1.3.1), encoded by oryzae_NC_016616_1_220543_219851.
- ribose-5-phosphate0 [oryzae_c] + 0.01 oryzae_rxn00777_oryzae_c0_oryzae_c upper bound [fraction_reaction] <=> D-Ribulose5-phosphate0 [oryzae_c] + 0.01 oryzae_rxn00777_oryzae_c0_oryzae_c lower bound [fraction_reaction]. D-ribose-5-phosphate aldose-ketose-isomerase (EC 5.3.1.6), encoded by oryzae_NC_016616_1_1646902_1646237.
- D-Ribulose5-phosphate0 [oryzae_c] + 0.01 oryzae_RPE_oryzae_c upper bound [fraction_reaction] <=> D-Xylulose5-phosphate0 [oryzae_c] + 0.01 oryzae_RPE_oryzae_c lower bound [fraction_reaction]. D-Ribulose-5-phosphate 3-epimerase (EC 5.1.3.1), encoded by oryzae_NC_016616_1_220543_219851.
- D-fructose-6-phosphate0 [oryzae_c] + Glyceraldehyde3-phosphate0 [oryzae_c] + 0.01 oryzae_rxn00785_oryzae_c0_oryzae_c upper bound [fraction_reaction] <=> D-Xylulose5-phosphate0 [oryzae_c] + D-Erythrose4-phosphate0 [oryzae_c] + 0.01 oryzae_rxn00785_oryzae_c0_oryzae_c lower bound [fraction_reaction]. D-Fructose 6-phosphate:D-glyceraldehyde-3-phosphate glycolaldehyde transferase (EC 2.2.1.1), encoded by oryzae_NC_016616_1_1630498_1628540.
- Glyceraldehyde3-phosphate0 [oryzae_c] + Sedoheptulose7-phosphate0 [oryzae_c] + 0.01 oryzae_rxn01333_oryzae_c0_oryzae_c upper bound [fraction_reaction] <=> D-fructose-6-phosphate0 [oryzae_c] + D-Erythrose4-phosphate0 [oryzae_c] + 0.01 oryzae_rxn01333_oryzae_c0_oryzae_c lower bound [fraction_reaction]. sedoheptulose-7-phosphate:D-glyceraldehyde-3-phosphate glyceronetransferase (EC 2.2.1.2), no gene assigned.
- Glyceraldehyde3-phosphate0 [oryzae_c] + beta-D-Fructose 6-phosphate0 [oryzae_c] + 0.01 oryzae_rxn15271_oryzae_c0_oryzae_c upper bound [fraction_reaction] <=> D-Xylulose5-phosphate0 [oryzae_c] + D-Erythrose4-phosphate0 [oryzae_c] + 0.01 oryzae_rxn15271_oryzae_c0_oryzae_c lower bound [fraction_reaction]. beta-D-Fructose 6-phosphate:D-glyceraldehyde-3-phosphate glycolaldehyde transferase (EC 2.2.1.1), encoded by oryzae_NC_016616_1_1630498_1628540.
- Glyceraldehyde3-phosphate0 [oryzae_c] + Sedoheptulose7-phosphate0 [oryzae_c] + 0.01 oryzae_rxn01200_oryzae_c0_oryzae_c upper bound [fraction_reaction] <=> ribose-5-phosphate0 [oryzae_c] + D-Xylulose5-phosphate0 [oryzae_c] + 0.01 oryzae_rxn01200_oryzae_c0_oryzae_c lower bound [fraction_reaction]. Sedoheptulose-7-phosphate:D-glyceraldehyde-3-phosphate glycolaldehyde transferase (EC 2.2.1.1), encoded by oryzae_NC_016616_1_1630498_1628540.
- ribose-5-phosphate0 [oryzae_c] + Aminofructose 6-phosphate0 [oryzae_c] + 0.01 oryzae_rxn04443_oryzae_c0_oryzae_c upper bound [fraction_reaction] <=> Sedoheptulose7-phosphate0 [oryzae_c] + Iminoerythrose 4-phosphate0 [oryzae_c] + 0.01 oryzae_rxn04443_oryzae_c0_oryzae_c lower bound [fraction_reaction]. sedoheptulose-7-phosphate:D-glyceraldehyde-3-phosphate glycolaldehydetransferase (EC 2.2.1.1), encoded by oryzae_NC_016616_1_1630498_1628540.
- Aminofructose 6-phosphate0 [oryzae_c] + alpha-D-Ribose 5-phosphate0 [oryzae_c] + 0.01 oryzae_rxn15630_oryzae_c0_oryzae_c upper bound [fraction_reaction] <=> Sedoheptulose7-phosphate0 [oryzae_c] + Iminoerythrose 4-phosphate0 [oryzae_c] + 0.01 oryzae_rxn15630_oryzae_c0_oryzae_c lower bound [fraction_reaction]. sedoheptulose-7-phosphate:D-glyceraldehyde-3-phosphate glycolaldehydetransferase (EC 2.2.1.1), encoded by oryzae_NC_016616_1_1630498_1628540.
- TPP0 [oryzae_c] + Sedoheptulose7-phosphate0 [oryzae_c] + 0.01 oryzae_rxn04678_oryzae_c0_oryzae_c upper bound [fraction_reaction] <=> ribose-5-phosphate0 [oryzae_c] + 2-(1,2-Dihydroxyethyl)-TPP0 [oryzae_c] + 0.01 oryzae_rxn04678_oryzae_c0_oryzae_c lower bound [fraction_reaction]. D-Sedoheptulose-7-phosphate:thiamin diphosphate glycolaldehydetransferase (EC 2.2.1.1), encoded by oryzae_NC_016616_1_1630498_1628540.
- TPP0 [oryzae_c] + D-Xylulose5-phosphate0 [oryzae_c] + 0.01 oryzae_rxn04676_oryzae_c0_oryzae_c upper bound [fraction_reaction] <=> Glyceraldehyde3-phosphate0 [oryzae_c] + 2-(1,2-Dihydroxyethyl)-TPP0 [oryzae_c] + 0.01 oryzae_rxn04676_oryzae_c0_oryzae_c lower bound [fraction_reaction]. D-xylulose-5-phosphate:thiamin diphosphate glycolaldehydetransferase (EC 2.2.1.1), encoded by oryzae_NC_016616_1_1630498_1628540.
- TPP0 [oryzae_c] + Sedoheptulose7-phosphate0 [oryzae_c] + 0.01 oryzae_rxn15640_oryzae_c0_oryzae_c upper bound [fraction_reaction] <=> 2-(1,2-Dihydroxyethyl)-TPP0 [oryzae_c] + alpha-D-Ribose 5-phosphate0 [oryzae_c] + 0.01 oryzae_rxn15640_oryzae_c0_oryzae_c lower bound [fraction_reaction]. D-Sedoheptulose-7-phosphate:thiamin diphosphate glycolaldehydetransferase (EC 2.2.1.1), encoded by oryzae_NC_016616_1_1630498_1628540.
- alpha-D-Ribose 5-phosphate0 [oryzae_c] + 0.01 oryzae_rxn15114_oryzae_c0_oryzae_c upper bound [fraction_reaction] <=> D-Ribulose5-phosphate0 [oryzae_c] + 0.01 oryzae_rxn15114_oryzae_c0_oryzae_c lower bound [fraction_reaction]. D-ribose-5-phosphate aldose-ketose-isomerase (EC 5.3.1.6), encoded by oryzae_NC_016616_1_1646902_1646237.
- Glyceraldehyde3-phosphate0 [oryzae_c] + Sedoheptulose7-phosphate0 [oryzae_c] + 0.01 oryzae_rxn15228_oryzae_c0_oryzae_c upper bound [fraction_reaction] <=> D-Xylulose5-phosphate0 [oryzae_c] + alpha-D-Ribose 5-phosphate0 [oryzae_c] + 0.01 oryzae_rxn15228_oryzae_c0_oryzae_c lower bound [fraction_reaction]. Sedoheptulose-7-phosphate:D-glyceraldehyde-3-phosphate glycolaldehyde transferase (EC 2.2.1.1), encoded by oryzae_NC_016616_1_1630498_1628540.

Subsystem: Rubisco shunt